One subsystem of AGORA2 Lactobacillus rhamnosus Lc 705, a genome-scale metabolic model of Lactobacillus rhamnosus Lc 705, version 2.01: 11 reactions and 20 genes.
Reactions are grouped by the subsystem they have in other AGORA2 strains.

reaction | equation | compartment | EC | gene rule | PMID
2-Hydroxybutyrate:NAD+ Oxidoreductase | 2-Hydroxybutyrate + NAD+ <-> 2-Oxobutanoate + H+ + NADH | cytoplasm | 1.1.1.27 | LC705_RS06430 or LC705_RS11970 or LC705_RS12290 or EL173_RS12990 | -
2-Oxobutanoate formate lyase | 2-Oxobutanoate + CoA -> Formate + Propanoyl-CoA | cytoplasm | 2.3.1.54 | LC705_RS06905 | -
Propanoyl-CoA:acetyl-CoA C-acyltransferase | choloyl-CoA(4-) + Propanoyl-CoA <-> 3alpha,7alpha,12alpha-trihydroxy-24-oxo-5beta-cholestan-26-oyl-CoA(4-) + CoA | cytoplasm | - | LC705_RS00175 | -
Phosphate acetyltransferase | phosphate + Propanoyl-CoA -> CoA + Propanoyl phosphate | cytoplasm | 2.3.1.8 | LC705_RS04895 or pta | -
Propionate kinase | ADP + Propanoyl phosphate <-> ATP + Propionate | cytoplasm | 2.7.2.1 | LC705_RS10350 or EL173_RS00945 or LC705_RS00875 or EL173_RS11185 | -
S 2 Methyl 3 oxopropanoyl CoA pyruvate carboxyltransferase | (S)-methylmalonyl-CoA(5-) + Pyruvate <-> Oxaloacetate + Propanoyl-CoA | cytoplasm | - | EL173_RS07595 or LC705_RS07090 | -
Malonyl CoA pyruvate carboxytransferase | Malonyl-CoA + Pyruvate <-> Acetyl-CoA + Oxaloacetate | cytoplasm | - | LC705_RS07090 or EL173_RS07595 | -
Acetoacetyl Coenzyme A:Acetate Coa-Transferase | Acetoacetate + ATP + CoA -> Acetoacetyl-CoA + AMP + Diphosphate | cytoplasm | 6.2.1.16 | unknown gene and LC705_RS11525 | -
ATP:branched-chain-fatty-acid 1-phosphotransferase | ATP + H+ + Isobutyrate, 2-Methylpropanoate <-> 2-Methylpropanoyl phosphate + ADP | cytoplasm | - | EL173_RS00585 or EL173_RS11095 | -
(S)-Methylmalonyl-CoA hydrolase | H2O + (S)-methylmalonyl-CoA(5-) <-> Methylmalonate + CoA + H+ | cytoplasm | - | LC705_RS09395 | -
3-Oxopropanoate:NADP+ oxidoreductase (decarboxylating, CoA-acetylating) | CoA + 3-oxopropanoate + NADP+ <-> H+ + Malonyl-CoA + NADPH | cytoplasm | - | EL173_RS00595 or LC705_RS00530 | -

Genes: LC705_RS06430, LC705_RS11970, LC705_RS12290, EL173_RS12990, LC705_RS11525, EL173_RS00585, EL173_RS11095, LC705_RS07090, EL173_RS07595, LC705_RS09395, EL173_RS00595, LC705_RS00530, LC705_RS06905, LC705_RS10350, EL173_RS00945, LC705_RS00875, EL173_RS11185, LC705_RS00175, LC705_RS04895, pta

Subsystem: Propanoate metabolism